Organism: Rattus norvegicus
Category: Metabolic

Summary:
A triglyceride (TG, triacylglycerol, TAG, or triacylglyceride) is an ester derived from glycerol and three fatty acids. Triglycerides are the main constituents of body fat in humans and other animals, as well as vegetable fat. They are also present in the blood to enable the bidirectional transference of adipose fat and blood glucose from the liver, and are a major component of human skin oils (Wikipedia). De novo biosynthesis of triglycerides is also known as the phosphatidic acid pathway, and it is mainly associated with the liver and adipose tissue. All membrane-localized enzymes are coloured dark green in the image. First, dihydroxyacetone phosphate (or glycerone phosphate) from glycolysis is used by the cytosolic enzyme glycerol-3-phosphate dehydrogenase [NAD(+)] to synthesize sn-glycerol 3-phosphate. Second, the mitochondrial outer membrane enzyme glycerol-3-phosphate acyltransferase esterifies an acyl-group to the sn-1 position of sn-glycerol 3-phosphate to form 1-acyl-sn-glycerol 3-phosphate (lysophosphatidic acid or LPA). The next three steps are localized to the endoplasmic reticulum membrane. The enzyme 1-acyl-sn-glycerol-3-phosphate acyltransferase converts LPA into phosphatidic acid (1,2-diacyl-sn-glycerol 3-phosphate) by esterifying an acyl-group to the sn-2 position of the glycerol backbone. Next, magnesium-dependent phosphatidate phosphatase catalyzes the conversion of phosphatidic acid into diacylglycerol. Last, the enzyme diacylglycerol O-acyltransferase synthesizes triacylglycerol from diacylglycerol and a fatty acyl-CoA.

Reactions and transport:
1. NADH + Dihydroxyacetone phosphate + Hydrogen Ion => NAD + Glycerol 3-phosphate; catalysed by Glycerol-3-phosphate dehydrogenase [NAD(+)], cytoplasmic (Gpd1l)
2. Anteisoheneicosanoyl-CoA + Glycerol 3-phosphate => Coenzyme A + LPA(a-21:0/0:0); catalysed by Glycerol-3-phosphate acyltransferase 2, mitochondrial (Gpat2)
3. Transport: LPA(a-21:0/0:0) [Mitochondrial Outer Membrane] => LPA(a-21:0/0:0) [Endoplasmic Reticulum Membrane]
4. Anteisotridecanoyl-CoA + LPA(a-21:0/0:0) => Coenzyme A + PA(a-21:0/a-13:0); catalysed by 1-acylglycerol-3-phosphate O-acyltransferase 1
5. PA(a-21:0/a-13:0) + Water => DG(a-21:0/a-13:0/0:0) + Phosphate; catalysed by Lipin 2
6. DG(a-21:0/a-13:0/0:0) + Isotridecanoyl-CoA => Coenzyme A + TG(a-21:0/a-13:0/i-13:0); catalysed by Diacylglycerol O-acyltransferase (Dgat1)

Linked pathways:
Glycolysis via Dihydroxyacetone phosphate

Proteins:
Glycerol-3-phosphate dehydrogenase [NAD(+)] (Gpd1l, D3ZAP9); Glycerol-3-phosphate acyltransferase 2, mitochondrial (Gpat2, D3ZI76); 1-acylglycerol-3-phosphate O-acyltransferase 1; Lipin 2; Diacylglycerol O-acyltransferase 1 (Dgat1, Q9ERM3)

Metabolites:
Anteisoheneicosanoyl-CoA; Anteisotridecanoyl-CoA; Coenzyme A; DG(a-21:0/a-13:0/0:0); Dihydroxyacetone phosphate; Glycerol 3-phosphate; Hydrogen Ion; Isotridecanoyl-CoA; LPA(a-21:0/0:0); NAD; NADH; PA(a-21:0/a-13:0); Phosphate; TG(a-21:0/a-13:0/i-13:0); Water

Pathway: De Novo Triacylglycerol Biosynthesis TG(a-21:0/a-13:0/i-13:0) (SMP0106805, PW107846)